Thiamine metabolism in an organism or community that the file does not name
Subsystem of Model Exported from COBRA Toolbox (emilpaulitz/PCM), a genome-scale metabolic model of an organism or community that the file does not name. It holds 16 reactions and 5 genes.

reaction | equation | compartment | EC | gene rule | PMID
L-cysteine:[enzyme]-cysteine sulfurtransferase | Cysteine + [Enzyme]-cysteine <=> L-Alanine + [Enzyme]-S-sulfanylcysteine | chloroplast | 2.8.1.7 | ATN13_1G17410 | -
2-Formamido-5-phospo-ribosyl acetamide cyclo-ligase | Adenosine 5-triphosphate + 5-phosphoribosyl-N-formyl glycineamidine => Adenosine 5-diphosphate + Orthophosphate + H+, proton + 5-Aminoimidazole ribonucleotide | chloroplast | 6.3.3.1 | ATN13_3G50580 | -
2-methyl-4-amino-5-hydroxymethylpyrimidine-diphosphate:4-methyl-5-(2-phosphoethyl)-thiazole 2-methyl-4-aminopyridine-5-methenyltransferase | H+, proton + 4-Amino-5-hydroxymethyl-2-methylpyrimidine diphosphate + 4-Methyl-5-(2-phosphooxyethyl)thiazole => Diphosphate, Pyrophosphate + Thiamin monophosphate | chloroplast | 2.5.1.3 | At1g22940 | -
2-methyl-4-amino-5-hydroxymethylpyrimidine-diphosphate:2-(2-carboxy-4-methylthiazol-5-yl)ethyl phosphate 2-methyl-4-aminopyrimidine-5-methenyltransferase | 4-Amino-5-hydroxymethyl-2-methylpyrimidine diphosphate + 2-(2-Carboxy-4-methylthiazol-5-yl)ethyl phosphate <=> CO2, carbon dioxide + Diphosphate, Pyrophosphate + H+, proton + Thiamin monophosphate | chloroplast | 2.5.1.3 | At1g22940 | -
ATP:4-amino-5-hydroxymethyl-2-methylpyrimidine 5-phosphotransferase | Adenosine 5-triphosphate + H+, proton + 4-Amino-5-hydroxymethyl-2-methylpyrimidine => Adenosine 5-diphosphate + 4-Amino-2-methyl-5-(phosphooxymethyl)pyrimidine | chloroplast | 2.7.1.49 | At1g22940 | -
ATP:4-amino-2-methyl-5-phosphomethylpyrimidine phosphotransferase | Adenosine 5-triphosphate + 4-Amino-2-methyl-5-(phosphooxymethyl)pyrimidine => Adenosine 5-diphosphate + 2 H+, proton + 4-Amino-5-hydroxymethyl-2-methylpyrimidine diphosphate | chloroplast | 2.7.4.7 | - | -
5-amino-1-(5-phospho-D-ribosyl)imidazole formate-lyase (decarboxylating, 4-amino-2-methyl-5-phosphomethylpyrimidine-forming) | S-Adenosylmethionine + 5-Aminoimidazole ribonucleotide <=> Formate + L-Methionine + H+, proton + 5'-Deoxyadenosine + 4-Amino-2-methyl-5-(phosphooxymethyl)pyrimidine + CO | chloroplast | 4.1.99.17 | At2g29630 | -
NAD+:glycine ADP-D-ribosyltransferase (dehydroalanine-producing) | NAD+ + Glycine + H+, proton + [Protein]-L-cysteine => 3 H2O, water + ADP-5-ethyl-4-methylthiazole-2-carboxylate + Nicotinamide + [Protein]-dehydroalanine | chloroplast | 2.4.2.60 | At5g54770 | -
thiamin monophosphate phosphohydrolase | H2O, water + Thiamin monophosphate => Orthophosphate + Thiamine | chloroplast | 3.1.3.1, 3.1.3.100, 3.1.3.2 | - | -
ATP:thiamine diphosphotransferase | Adenosine 5-triphosphate + Thiamine => Adenosine 5-monophosphate + ThPP, Thiamine pyrophosphate + H+, proton | chloroplast | 2.7.6.2 | - | -
R10711 | H2O, water + ADP-5-ethyl-4-methylthiazole-2-carboxylate <=> Adenosine 5-monophosphate + 2 H+, proton + 2-(2-Carboxy-4-methylthiazol-5-yl)ethyl phosphate | chloroplast | - | At5g54770 | -
unknown reaction; added to make thiamine phostphate biosynthesis possible | H+, proton + Hydrosulfide + [Protein]-dehydroalanine => [Protein]-L-cysteine | chloroplast | - | - | -
thiamin diphosphate phosphohydrolase | H2O, water + ThPP, Thiamine pyrophosphate <=> Orthophosphate + H+, proton + Thiamin monophosphate | chloroplast | 3.6.1.15 | - | -
ATP:thiamin-phosphate phosphotransferase | Adenosine 5-triphosphate + Thiamin monophosphate => Adenosine 5-diphosphate + ThPP, Thiamine pyrophosphate | chloroplast | 2.7.4.16 | - | -
thiamin hydrolase | H2O, water + Thiamine => H+, proton + 4-Amino-5-hydroxymethyl-2-methylpyrimidine + 5-(2-Hydroxyethyl)-4-methylthiazole | chloroplast | 3.5.99.2 | - | -
ATP:4-methyl-5-(2-hydroxyethyl)thiazole 2-phosphotransferase | Adenosine 5-triphosphate + 5-(2-Hydroxyethyl)-4-methylthiazole => Adenosine 5-diphosphate + H+, proton + 4-Methyl-5-(2-phosphooxyethyl)thiazole | chloroplast | 2.7.1.50 | - | -